One subsystem of SRR9221950.asm1 (Gibbons-Lab/2021_microbiome_course_data), a genome-scale metabolic model of an organism or community that the file does not name: 10 reactions and 8 genes.
The model file names no subsystems; reactions are grouped by the subsystem or pathway that their identifiers have in BiGG, VMH, KEGG or MetaCyc, so a group may be only a fragment of its pathway.

- H2O + Two linked disacharide pentapeptide and tripeptide murein units (uncrosslinked, middle of chain) -> D-Alanine + Two linked disacharide tetrapeptide and tripeptide murein units (uncrosslinked, middle of chain) in the periplasm. Murein D,D-carboxypeptidase (murein5p3p) (periplasm) (EC 3.4.16.4), encoded by k79_117_101 or k79_135_12. MetaNetX MNXR143209.
- 2 Undecaprenyl-diphospho-N-acetylmuramoyl-(N-acetylglucosamine)-L-ala-D-glu-meso-2,6-diaminopimeloyl-D-ala-D-ala [cytosol] -> 2 H+ [cytosol] + Two linked disacharide pentapeptide murein units (uncrosslinked, middle of chain) [periplasm] + 2 Undecaprenyl diphosphate [cytosol]. Murein polymerizing transglycosylase, encoded by k79_10_10 or k79_10_6 or k79_12_27 or k79_64_34 or (k79_10_6 and k79_12_27) or (k79_10_6 and k79_64_34). MetaNetX MNXR143249.
- Two linked disacharide pentapeptide murein units (uncrosslinked, middle of chain) -> D-Alanine + Two disacharide linked murein units, pentapeptide crosslinked tetrapeptide (A2pm->D-ala) (middle of chain) in the periplasm. Murein crosslinking transpeptidase 1A:(A2pm->D-ala) (periplasm), encoded by k79_10_10 or k79_10_11 or k79_12_27 or k79_54_73 or k79_64_34. MetaNetX MNXR101426.
- H2O + Two disacharide linked murein units, pentapeptide crosslinked tetrapeptide (A2pm->D-ala) (middle of chain) -> D-Alanine + Two disacharide linked murein units, tetrapeptide corsslinked tetrapeptide (A2pm->D-ala) (middle of chain) in the periplasm. Murein D,D-carboxypeptidase (murein5px4p) (periplasm) (EC 3.4.16.4), encoded by k79_117_101 or k79_135_12. MetaNetX MNXR143206.
- Two linked disacharide pentapeptide murein units (uncrosslinked, middle of chain) -> D-Alanyl-D-alanine + Two disacharide linked murein units, pentapeptide corsslinked tripeptide (A2pm->A2pm) (middle of chain) in the periplasm. Murein crosslinking transpeptidase 1B:(A2pm->A2pm) (periplasm), encoded by k79_10_10 or k79_12_27 or k79_54_73 or k79_64_34. MetaNetX MNXR143204.
- H2O + Two linked disacharide pentapeptide murein units (uncrosslinked, middle of chain) -> D-Alanine + Two linked disacharide pentapeptide and tetrapeptide murein units (uncrosslinked, middle of chain) in the periplasm. Murein D,D-carboxypeptidase (murein5p5p) (periplasm) (EC 3.4.16.4), encoded by k79_117_101 or k79_135_12. MetaNetX MNXR101431.
- H2O + Two linked disacharide pentapeptide and tetrapeptide murein units (uncrosslinked, middle of chain) -> D-Alanine + Two linked disacharide tetrapeptide murein units (uncrosslinked, middle of chain) in the periplasm. Murein D,D-carboxypeptidase (murein5p4p) (periplasm) (EC 3.4.16.4), encoded by k79_117_101 or k79_135_12. MetaNetX MNXR143208.
- Two linked disacharide pentapeptide murein units (uncrosslinked, middle of chain) [periplasm] + Undecaprenyl-diphospho-N-acetylmuramoyl-(N-acetylglucosamine)-L-ala-D-glu-meso-2,6-diaminopimeloyl-D-ala-D-ala [cytosol] -> H+ [cytosol] + Three linked disacharide pentapeptide murein units (uncrosslinked, middle of chain) [periplasm] + Undecaprenyl diphosphate [cytosol]. Murein polymerizing transglycosylase 2 (three linked units), encoded by k79_10_6 or k79_12_27 or k79_64_34 or (k79_10_6 and k79_12_27) or (k79_10_6 and k79_64_34). MetaNetX MNXR143250.
- Three linked disacharide pentapeptide murein units (uncrosslinked, middle of chain) -> 2 D-Alanine + Three disacharide linked murein units (pentapeptide crosslinked tetrapeptide (A2pm->D-ala) tetrapeptide corsslinked tetrapeptide (A2pm->D-ala)) (middle of chain) in the periplasm. Murein crosslinking transpeptidase 1A:(A2pm->D-ala) (periplasm), encoded by k79_10_10 or k79_10_11 or k79_12_27 or k79_54_73 or k79_64_34. MetaNetX MNXR143205.
- H2O + Three disacharide linked murein units (pentapeptide crosslinked tetrapeptide (A2pm->D-ala) tetrapeptide corsslinked tetrapeptide (A2pm->D-ala)) (middle of chain) -> D-Alanine + Three disacharide linked murein units (tetrapeptide crosslinked tetrapeptide (A2pm->D-ala) & tetrapeptide corsslinked tetrapeptide (A2pm->D-ala)) (middle of chain) in the periplasm. Murein D,D-carboxypeptidase (murein5px4px4p) (periplasm) (EC 3.4.16.4), encoded by k79_117_101 or k79_135_12. MetaNetX MNXR143207.

Subsystem: Murein Biosynthesis